starch biosynthesis in an organism or community that the file does not name
Subsystem of GCF_000203855.3_ASM20385v3_genomic (zimmmermann-kogadeeva-group/GEMsembler), a genome-scale metabolic model of an organism or community that the file does not name. It holds 14 reactions and 5 genes.

1. ATP:alpha-D-glucose-1-phosphate adenylyltransferase (rxn00695_c0), EC 2.7.7.27
   ATP + Glucose-1-phosphate <-> PPi + ADPglucose  (cytosol)
   Genes: NC_004567.2_22993_24117

2. glycogen synthase (ADPGlc) (rxn08615_c0), EC 2.4.1.21
   ADPglucose + glycogen(n-1) -> ADP + Glycogen  (cytosol)
   Genes: NC_004567.2_25300_26730

3. 1,4-alpha-glucan branching enzyme (rxn09399_c0), EC 2.4.1.18
   Amylose <-> Glycogen  (cytosol)
   Genes: NC_004567.2_21135_23108

4. alpha-D-Glucose 1-phosphate 1,6-phosphomutase (rxn00704_c0), EC 5.4.2.2, 2.7.5.1
   Glucose-1-phosphate <-> D-glucose-6-phosphate  (cytosol)
   Genes: NC_004567.2_697952_699523

5. D-glucose-6-phosphate aldose-ketose-isomerase (rxn00558_c0), EC 5.3.1.9
   D-glucose-6-phosphate <-> D-fructose-6-phosphate  (cytosol)
   Genes: NC_004567.2_2234935_2233625

6. beta-D-Glucose 6-phosphate ketol-isomerase (rxn02380_c0), EC 5.3.1.9
   beta-D-Glucose 6-phosphate <-> D-fructose-6-phosphate  (cytosol)
   Genes: NC_004567.2_2234935_2233625

7. alpha-D-Glucose 6-phosphate ketol-isomerase (rxn01977_c0), EC 5.3.1.9
   D-glucose-6-phosphate <-> beta-D-Glucose 6-phosphate  (cytosol)
   Genes: NC_004567.2_2234935_2233625

8. alpha-D-glucose 1,6-phosphomutase (rxn12204_c0), EC 5.4.2.2, 2.7.5.1
   Glucose-1-phosphate <-> beta-D-Glucose 6-phosphate  (cytosol)
   Genes: NC_004567.2_697952_699523

9. D-Ribose 1,5-phosphomutase (rxn00778_c0), EC 5.4.2.2, 2.7.5.1
   Ribose 1-phosphate <-> ribose-5-phosphate  (cytosol)
   Genes: NC_004567.2_697952_699523

10. alpha-D-Hexose 1-phosphate 1,6-phosphomutase (rxn02379_c0), EC 5.4.2.2, 2.7.5.1
   alpha-D-Hexose 1-phosphate <-> alpha-D-Hexose 6-phosphate  (cytosol)
   Genes: NC_004567.2_697952_699523

11. 1,4-alpha-glucan branching enzyme (glycogen -> bglycogen) (rxn08605_c0), EC 2.4.1.18
   branching glycogen -> Glycogen  (cytosol)
   Genes: NC_004567.2_21135_23108

12. D-Ribose 1,5-phosphomutase (rxn15115_c0), EC 5.4.2.2, 2.7.5.1
   Ribose 1-phosphate <-> alpha-D-Ribose 5-phosphate  (cytosol)
   Genes: NC_004567.2_697952_699523

13. alpha-D-Glucose 6-phosphate ketol-isomerase (rxn15364_c0), EC 5.3.1.9
   6-O-phosphonato-alpha-D-glucopyranose <-> 6-O-phosphonato-beta-D-fructofuranose  (cytosol)
   Genes: NC_004567.2_2234935_2233625

14. rxn90051_c0, EC 2.4.1.21
   H2O + 4 ATP + 4 Glucose-1-phosphate -> 4 PPi + 4 ADP + glycogen(n-1)  (cytosol)
   Genes: NC_004567.2_25300_26730

Genes: NC_004567.2_2234935_2233625, NC_004567.2_22993_24117, NC_004567.2_697952_699523, NC_004567.2_21135_23108, NC_004567.2_25300_26730